Metabolic pathways - Phodopus roborovskii (desert hamster) (part 2 of 15)
KEGG pathway prob01100
Organism: Phodopus roborovskii (desert hamster) (Eukaryotes > Animals > Mammals > Rodents)
Projected from a reference pathway through KEGG orthologs, so not all of it need apply to this organism.

N-glycan precursor biosynthesis (module M00055, complete in this genome)
(1) Dolichyl phosphate <=> N-Acetyl-D-glucosaminyldiphosphodolichol. UDP-N-acetyl-alpha-D-glucosamine + Dolichyl phosphate <=> UMP + N-Acetyl-D-glucosaminyldiphosphodolichol (R05969, EC 2.7.8.15). Catalysed by UDP-N-acetylglucosamine--dolichyl-phosphate N-acetylglucosaminephosphotransferase: Dpagt1 (127231599).
(2) N-Acetyl-D-glucosaminyldiphosphodolichol <=> N,N'-Chitobiosyldiphosphodolichol. UDP-N-acetyl-D-glucosamine + N-Acetyl-D-glucosaminyldiphosphodolichol <=> UDP + N,N'-Chitobiosyldiphosphodolichol (R05970, EC 2.4.1.141). Catalysed by beta-1,4-N-acetylglucosaminyltransferase: Alg13 (127217995); beta-1,4-N-acetylglucosaminyltransferase: Alg14 (127223084).
(3) N,N'-Chitobiosyldiphosphodolichol <=> (GlcNAc)2 (Man)1 (PP-Dol)1. GDP-D-mannose + N,N'-Chitobiosyldiphosphodolichol <=> GDP + G00003 (R05972, EC 2.4.1.142). Catalysed by beta-1,4-mannosyltransferase: Alg1 (127219642).
(4) (GlcNAc)2 (Man)1 (PP-Dol)1 <=> (GlcNAc)2 (Man)2 (PP-Dol)1. GDP-D-mannose + G00003 <=> GDP + G00004 (R05973, EC 2.4.1.132). Catalysed by alpha-1,3/alpha-1,6-mannosyltransferase: Alg2 (127224671).
(5) (GlcNAc)2 (Man)2 (PP-Dol)1 <=> (GlcNAc)2 (Man)3 (PP-Dol)1. GDP-D-mannose + G00004 <=> GDP + G00005 (R06238, EC 2.4.1.257). Catalysed by alpha-1,3/alpha-1,6-mannosyltransferase: Alg2.
(6) (GlcNAc)2 (Man)3 (PP-Dol)1 <=> (GlcNAc)2 (Man)4 (PP-Dol)1. G00005 + GDP-D-mannose <=> G10526 + GDP (R06127, EC 2.4.1.131). Catalysed by alpha-1,2-mannosyltransferase: Alg11 (127220318).
(7) (GlcNAc)2 (Man)4 (PP-Dol)1 <=> (GlcNAc)2 (Man)5 (PP-Dol)1. G10526 + GDP-D-mannose <=> G00006 + GDP (R06128, EC 2.4.1.131). Catalysed by alpha-1,2-mannosyltransferase: Alg11.
(8) (GlcNAc)2 (Man)5 (PP-Dol)1 <=> (GlcNAc)2 (Man)6 (PP-Dol)1. Dolichyl phosphate D-mannose + G00006 <=> Dolichyl phosphate + G10595 (R06258, EC 2.4.1.258). Catalysed by alpha-1,3-mannosyltransferase: Alg3 (127226971).
(9) (GlcNAc)2 (Man)6 (PP-Dol)1 <=> (GlcNAc)2 (Man)7 (PP-Dol)1. Dolichyl phosphate D-mannose + G10595 <=> Dolichyl phosphate + G10596 (R06259, EC 2.4.1.259). Catalysed by alpha-1,2-mannosyltransferase: Alg9 (127231724).
(10) (GlcNAc)2 (Man)7 (PP-Dol)1 <=> (GlcNAc)2 (Man)8 (PP-Dol)1. Dolichyl phosphate D-mannose + G10596 <=> Dolichyl phosphate + G10597 (R06260, EC 2.4.1.260). Catalysed by alpha-1,6-mannosyltransferase: Alg12 (127225929).
(11) (GlcNAc)2 (Man)8 (PP-Dol)1 <=> (GlcNAc)2 (Man)9 (PP-Dol)1. Dolichyl phosphate D-mannose + G10597 <=> Dolichyl phosphate + G00007 (R06261, EC 2.4.1.261). Catalysed by alpha-1,2-mannosyltransferase: Alg9.
(12) From the substrate of step 1: Dolichyl phosphate <=> Dolichyl beta-D-glucosyl phosphate. UDP-glucose + Dolichyl phosphate <=> UDP + Dolichyl beta-D-glucosyl phosphate (R01005, EC 2.4.1.117). Catalysed by dolichyl-phosphate beta-glucosyltransferase: Alg5 (127216332).
(13) Dolichyl beta-D-glucosyl phosphate + (GlcNAc)2 (Man)9 (PP-Dol)1 <=> (Glc)1 (GlcNAc)2 (Man)9 (PP-Dol)1. Dolichyl D-glucosyl phosphate + G00007 <=> Dolichyl phosphate + G10598 (R06262, EC 2.4.1.267). Catalysed by alpha-1,3-glucosyltransferase: Alg6 (127224971).
(14) (Glc)1 (GlcNAc)2 (Man)9 (PP-Dol)1 <=> (Glc)2 (GlcNAc)2 (Man)9 (PP-Dol)1. Dolichyl D-glucosyl phosphate + G10598 <=> Dolichyl phosphate + G10599 (R06263, EC 2.4.1.265). Catalysed by alpha-1,3-glucosyltransferase: Alg8 (127227924).
(15) (Glc)2 (GlcNAc)2 (Man)9 (PP-Dol)1 <=> (Glc)3 (GlcNAc)2 (Man)9 (PP-Dol)1. Dolichyl D-glucosyl phosphate + G10599 <=> Dolichyl phosphate + G00008 (R06264, EC 2.4.1.256). Catalysed by alpha-1,2-glucosyltransferase: Alg10 (127225970).

Citrate cycle (TCA cycle, Krebs cycle) (module M00009, complete in this genome)
(1) Acetyl-CoA + Oxaloacetate <=> Citrate. Citrate + CoA <=> Acetyl-CoA + H2O + Oxaloacetate (R00351, EC 2.3.3.1). Catalysed by citrate synthase: Cs (127215633).
(2) Citrate <=> Isocitrate. Citrate <=> cis-Aconitate + H2O (R01325, EC 4.2.1.3). Catalysed by aconitate hydratase: Aco1 (127224501), Aco2 (127225835). Then: Isocitrate <=> cis-Aconitate + H2O (R01900, EC 4.2.1.3). Catalysed by aconitate hydratase: Aco1, Aco2. Alternatively: Citrate <=> Isocitrate (R01324, EC 4.2.1.3). Catalysed by aconitate hydratase: Aco1, Aco2.
(3) Isocitrate <=> 2-Oxoglutarate. Isocitrate + NADP+ <=> Oxalosuccinate + NADPH + H+ (R01899, EC 1.1.1.42). Catalysed by isocitrate dehydrogenase: Idh1 (127226387), Idh2 (127238160). Then: Oxalosuccinate <=> 2-Oxoglutarate + CO2 (R00268, EC 1.1.1.42). Catalysed by isocitrate dehydrogenase: Idh1, Idh2. Alternatively: Isocitrate + NADP+ <=> 2-Oxoglutarate + CO2 + NADPH + H+ (R00267, EC 1.1.1.42). Catalysed by isocitrate dehydrogenase: Idh1, Idh2. Alternatively: Isocitrate + NAD+ <=> 2-Oxoglutarate + CO2 + NADH + H+ (R00709, EC 1.1.1.41). Catalysed by isocitrate dehydrogenase (NAD+): Idh3g (127217342), Idh3b (127221451), Idh3a (127231760).
(4) 2-Oxoglutarate + Enzyme N6-(lipoyl)lysine => [Dihydrolipoyllysine-residue succinyltransferase] S-succinyldihydrolipoyllysine. 2-Oxoglutarate + Thiamin diphosphate <=> 3-Carboxy-1-hydroxypropyl-ThPP + CO2 (R00621, EC 1.2.4.2). Catalysed by 2-oxoglutarate dehydrogenase E1 component: Ogdh (127233877), Ogdhl (127235296). Then: 3-Carboxy-1-hydroxypropyl-ThPP + Enzyme N6-(lipoyl)lysine <=> [Dihydrolipoyllysine-residue succinyltransferase] S-succinyldihydrolipoyllysine + Thiamin diphosphate (R03316, EC 1.2.4.2). Catalysed by 2-oxoglutarate dehydrogenase E1 component: Ogdh, Ogdhl. Alternatively: 2-Oxoglutarate + Enzyme N6-(lipoyl)lysine <=> [Dihydrolipoyllysine-residue succinyltransferase] S-succinyldihydrolipoyllysine + CO2 (R01700, EC 1.2.4.2). Catalysed by 2-oxoglutarate dehydrogenase E1 component: Ogdh, Ogdhl.
(5) [Dihydrolipoyllysine-residue succinyltransferase] S-succinyldihydrolipoyllysine => Succinyl-CoA + Enzyme N6-(dihydrolipoyl)lysine. Succinyl-CoA + Enzyme N6-(dihydrolipoyl)lysine <=> CoA + [Dihydrolipoyllysine-residue succinyltransferase] S-succinyldihydrolipoyllysine (R02570, EC 2.3.1.61). Catalysed by 2-oxoglutarate dehydrogenase E2 component (dihydrolipoamide succinyltransferase): Dlst (127230982).
(6) Enzyme N6-(dihydrolipoyl)lysine <=> Enzyme N6-(lipoyl)lysine. Enzyme N6-(dihydrolipoyl)lysine + NAD+ <=> Enzyme N6-(lipoyl)lysine + NADH + H+ (R07618, EC 1.8.1.4). Catalysed by dihydrolipoyl dehydrogenase: Dld (127214862).
(7) Succinyl-CoA <=> Succinate. GTP + Succinate + CoA <=> GDP + Orthophosphate + Succinyl-CoA (R00432, EC 6.2.1.4). Catalysed by succinyl-CoA synthetase alpha subunit: Suclg1 (127235591); succinyl-CoA synthetase beta subunit: Sucla2 (127230184), Suclg2 (127235945). Alternatively: ITP + Succinate + CoA <=> IDP + Orthophosphate + Succinyl-CoA (R00727, EC 6.2.1.4). Catalysed by succinyl-CoA synthetase alpha subunit: Suclg1; succinyl-CoA synthetase beta subunit: Sucla2, Suclg2.
(8) Succinate <=> Fumarate. Quinone + Succinate <=> Hydroquinone + Fumarate (R02164, EC 1.3.5.1). Catalysed by succinate dehydrogenase (ubiquinone) flavoprotein subunit: Sdha (127220879); succinate dehydrogenase (ubiquinone) iron-sulfur subunit: Sdhb (127213191), 127214858, 127234957; succinate dehydrogenase (ubiquinone) cytochrome b560 subunit: Sdhc (127223562); succinate dehydrogenase (ubiquinone) membrane anchor subunit: 127222110, Sdhd (127231714).
(9) Fumarate <=> (S)-Malate. (S)-Malate <=> Fumarate + H2O (R01082, EC 4.2.1.2). Catalysed by fumarate hydratase, class II: Fh (127223655).
(10) (S)-Malate <=> Oxaloacetate. (S)-Malate + NAD+ <=> Oxaloacetate + NADH + H+ (R00342, EC 1.1.1.37). Catalysed by malate dehydrogenase: Mdh1 (127233968); malate dehydrogenase: Mdh2 (127236960).

Pentose phosphate pathway (Pentose phosphate cycle) (module M00004, complete in this genome)
(1) beta-D-Glucose 6-phosphate <=> D-Glucono-1,5-lactone 6-phosphate. beta-D-Glucose 6-phosphate + NADP+ <=> D-Glucono-1,5-lactone 6-phosphate + NADPH + H+ (R02736, EC 1.1.1.363, 1.1.1.49). Catalysed by glucose-6-phosphate 1-dehydrogenase: 127216439, G6pd (127217357); hexose-6-phosphate dehydrogenase: H6pd (127213403). Alternatively: beta-D-Glucose 6-phosphate + NAD+ <=> D-Glucono-1,5-lactone 6-phosphate + NADH + H+ (R10907, EC 1.1.1.363). Catalysed by glucose-6-phosphate 1-dehydrogenase: 127216439, G6pd.
(2) D-Glucono-1,5-lactone 6-phosphate <=> 6-Phospho-D-gluconate. D-Glucono-1,5-lactone 6-phosphate + H2O <=> 6-Phospho-D-gluconate (R02035, EC 3.1.1.31). Catalysed by 6-phosphogluconolactonase: Pgls (127217229); hexose-6-phosphate dehydrogenase: H6pd.
(3) 6-Phospho-D-gluconate <=> D-Ribulose 5-phosphate. 6-Phospho-D-gluconate + NADP+ <=> D-Ribulose 5-phosphate + CO2 + NADPH + H+ (R01528, EC 1.1.1.44). Catalysed by 6-phosphogluconate dehydrogenase: Pgd (127213549). Alternatively: 6-Phospho-D-gluconate + NAD+ <=> D-Ribulose 5-phosphate + CO2 + NADH + H+ (R10221, EC 1.1.1.343). Catalysed by 6-phosphogluconate dehydrogenase: Pgd.
(4) D-Ribulose 5-phosphate <=> D-Xylulose 5-phosphate (R01529, EC 5.1.3.1). Catalysed by ribulose-phosphate 3-epimerase: Rpe (127226396).
(5) From the product of step 3: D-Ribulose 5-phosphate <=> D-Ribose 5-phosphate. D-Ribose 5-phosphate <=> D-Ribulose 5-phosphate (R01056, EC 5.3.1.6). Catalysed by ribose 5-phosphate isomerase A: 127235735.
(6) D-Ribose 5-phosphate + D-Xylulose 5-phosphate <=> Sedoheptulose 7-phosphate + D-Glyceraldehyde 3-phosphate. Sedoheptulose 7-phosphate + D-Glyceraldehyde 3-phosphate <=> D-Ribose 5-phosphate + D-Xylulose 5-phosphate (R01641, EC 2.2.1.1). Catalysed by transketolase: Tktl2 (127220466), Tkt (127236863).
(7) Sedoheptulose 7-phosphate + D-Glyceraldehyde 3-phosphate <=> D-Erythrose 4-phosphate + D-Fructose 6-phosphate (R08575, EC 2.2.1.2). Catalysed by transaldolase: Taldo1 (127228546).
(8) D-Erythrose 4-phosphate + D-Xylulose 5-phosphate <=> D-Fructose 6-phosphate + D-Glyceraldehyde 3-phosphate. D-Fructose 6-phosphate + D-Glyceraldehyde 3-phosphate <=> D-Erythrose 4-phosphate + D-Xylulose 5-phosphate (R01067, EC 2.2.1.1). Catalysed by transketolase: Tktl2, Tkt.
(9) D-Fructose 6-phosphate <=> alpha-D-Glucose 6-phosphate. alpha-D-Glucose 6-phosphate <=> D-Fructose 6-phosphate (R13199, EC 5.3.1.9). Catalysed by glucose-6-phosphate isomerase: Gpi (127238636).
(10) alpha-D-Glucose 6-phosphate <=> beta-D-Glucose 6-phosphate (R02739, EC 5.3.1.9). Catalysed by glucose-6-phosphate isomerase: Gpi.

Glycolysis (Embden-Meyerhof pathway), glucose => pyruvate (module M00001, complete in this genome)
(1) alpha-D-Glucose <=> alpha-D-Glucose 6-phosphate. ATP + alpha-D-Glucose <=> ADP + alpha-D-Glucose 6-phosphate (R01786, EC 2.7.1.1, 2.7.1.2). Catalysed by hexokinase: Hk1 (127224002), Hkdc1 (127224033), Hk3 (127229204), Hk2 (127235467); glucokinase: Gck (127233921). Alternatively: alpha-D-Glucose + ADP <=> alpha-D-Glucose 6-phosphate + AMP (R09085, EC 2.7.1.147). Catalysed by ADP-dependent glucokinase: Adpgk (127231827).
(2) alpha-D-Glucose 6-phosphate <=> D-Fructose 6-phosphate. Reaction R13199 (Gpi), as in step 9 of module M00004.
(3) D-Fructose 6-phosphate <=> D-Fructose 1,6-bisphosphate. ATP + D-Fructose 6-phosphate <=> ADP + D-Fructose 1,6-bisphosphate (R00756, EC 2.7.1.11). Catalysed by 6-phosphofructokinase 1: Pfkl (127224156), Pfkm (127226018), Pfkp (127229794).
(4) D-Fructose 1,6-bisphosphate <=> Glycerone phosphate + D-Glyceraldehyde 3-phosphate (R01068, EC 4.1.2.13). Catalysed by fructose-bisphosphate aldolase, class I: Aldoc (127218846), Aldob (127224687), 127225714, Aldoa (127228347), 127230600.
(5) Glycerone phosphate <=> D-Glyceraldehyde 3-phosphate. D-Glyceraldehyde 3-phosphate <=> Glycerone phosphate (R01015, EC 5.3.1.1). Catalysed by triosephosphate isomerase (TIM): Tpi1 (127213048).
(6) D-Glyceraldehyde 3-phosphate <=> 3-Phospho-D-glyceroyl phosphate. D-Glyceraldehyde 3-phosphate + Orthophosphate + NAD+ <=> 3-Phospho-D-glyceroyl phosphate + NADH + H+ (R01061, EC 1.2.1.12). Catalysed by glyceraldehyde 3-phosphate dehydrogenase (phosphorylating): Gapdh (127212843), 127216177, 127220683, 127221260, 127223390, 127226837, 127227226, 127229399, 127230583, 127232928, 127235653; glyceraldehyde-3-phosphate dehydrogenase (phosphorylating), spermatogenic: Gapdhs (127238906).
(7) 3-Phospho-D-glyceroyl phosphate <=> 3-Phospho-D-glycerate. ATP + 3-Phospho-D-glycerate <=> ADP + 3-Phospho-D-glyceroyl phosphate (R01512, EC 2.7.2.3). Catalysed by phosphoglycerate kinase: Pgk1 (127217668), Pgk2 (127236750), 127238534.
(8) 3-Phospho-D-glycerate <=> 2-Phospho-D-glycerate. 2-Phospho-D-glycerate <=> 3-Phospho-D-glycerate (R01518, EC 5.4.2.11). Catalysed by 2,3-bisphosphoglycerate-dependent phosphoglycerate mutase: Pgam1 (127233316), Pgam2 (127233974), 127237556, 127238064; bisphosphoglycerate/phosphoglycerate mutase: Bpgm (127215423).
(9) 2-Phospho-D-glycerate <=> Phosphoenolpyruvate. 2-Phospho-D-glycerate <=> Phosphoenolpyruvate + H2O (R00658, EC 4.2.1.11). Catalysed by enolase 1/2/3: Eno2 (127213041), Eno1 (127213410), 127217647, Eno3 (127218992), 127219170, 127222855, 127230139; enolase 4: Eno4 (127233350).
(10) Phosphoenolpyruvate <=> Pyruvate. ATP + Pyruvate <=> ADP + Phosphoenolpyruvate (R00200, EC 2.7.1.40). Catalysed by pyruvate kinase: 127234367; pyruvate kinase isozymes R/L: Pklr (127232814).

O-glycan biosynthesis, mannose type (core M3) (module M00872, complete in this genome)
(1) Dolichyl phosphate D-mannose + [Protein]-L-serine <=> (Man)1 (Ser/Thr)1. Dolichyl phosphate D-mannose + [Protein]-L-serine <=> Dolichyl phosphate + G13027 (R07620, EC 2.4.1.109). Catalysed by dolichyl-phosphate-mannose-protein mannosyltransferase: Pomt1 (127222758), Pomt2 (127230837).
(2) (Man)1 (Ser/Thr)1 <=> (GlcNAc)1 (Man)1 (Ser/Thr)1. UDP-N-acetyl-D-glucosamine + G13027 <=> UDP + G13087 (R11407, EC 2.4.1.312). Catalysed by protein O-mannose beta-1,4-N-acetylglucosaminyltransferase: Pomgnt2 (127235478).
(3) (GlcNAc)1 (Man)1 (Ser/Thr)1 <=> O-mannose core M3. G13087 + UDP-N-acetyl-D-galactosamine <=> O-mannose core M3 + UDP (R12292, EC 2.4.1.313). Catalysed by beta-1,3-N-acetylgalactosaminyltransferase 2: B3galnt2 (127229762).
(4) O-mannose core M3 <=> Phospho-core M3. O-mannose core M3 + ATP <=> Phospho-core M3 + ADP (R12293, EC 2.7.1.183). Catalysed by glycoprotein-mannosyl O6-kinase: Pomk (127220367).
(5) New starting compound: CTP + D-Ribitol 5-phosphate <=> CDP-ribitol. CTP + D-Ribitol 5-phosphate <=> Diphosphate + CDP-ribitol (R02921, EC 2.7.7.40). Catalysed by D-ribitol-5-phosphate cytidylyltransferase: Crppa (127214841).
(6) CDP-ribitol + Phospho-core M3 <=> (GalNAc)1 (GlcNAc)1 (Man)1 (Rib-ol)1 (P)2 (Ser/Thr)1. Phospho-core M3 + CDP-ribitol <=> G13093 + CMP (R12294, EC 2.7.8.-). Catalysed by fukutin: Fktn (127224697).
(7) (GalNAc)1 (GlcNAc)1 (Man)1 (Rib-ol)1 (P)2 (Ser/Thr)1 <=> (GalNAc)1 (GlcNAc)1 (Man)1 (Rib-ol)2 (P)3 (Ser/Thr)1. G13093 + CDP-ribitol <=> G13094 + CMP (R12295, EC 2.7.8.-). Catalysed by fukutin-related protein: Fkrp (127238585).
(8) (GalNAc)1 (GlcNAc)1 (Man)1 (Rib-ol)2 (P)3 (Ser/Thr)1 <=> (GalNAc)1 (GlcNAc)1 (Man)1 (Rib-ol)2 (Xyl)1 (P)3 (Ser/Thr)1. UDP-D-xylose + G13094 <=> UDP + G13095 (R12244, EC 2.4.2.61). Catalysed by alpha-dystroglycan beta1,4-xylosyltransferase: Rxylt1 (127215699).
(9) (GalNAc)1 (GlcNAc)1 (Man)1 (Rib-ol)2 (Xyl)1 (P)3 (Ser/Thr)1 <=> (GalNAc)1 (GlcA)1 (GlcNAc)1 (Man)1 (Rib-ol)2 (Xyl)1 (P)3 (Ser/Thr)1. G13095 + UDP-D-glucuronate <=> G13096 + UDP (R12296, EC 2.4.1.-). Catalysed by beta-1,4-glucuronyltransferase 1: B4gat1 (127228675).
(10) (GalNAc)1 (GlcA)1 (GlcNAc)1 (Man)1 (Rib-ol)2 (Xyl)1 (P)3 (Ser/Thr)1 <=> (GalNAc)1 (GlcA)1 (GlcNAc)1 (Man)1 (Rib-ol)2 (Xyl)2 (P)3 (Ser/Thr)1. G13096 + UDP-D-xylose <=> G13097 + UDP (R12297, EC 2.4.2.-). Catalysed by glycosyltransferase-like protein LARGE: Large1 (127219695), Large2 (127222220).
(11) (GalNAc)1 (GlcA)1 (GlcNAc)1 (Man)1 (Rib-ol)2 (Xyl)2 (P)3 (Ser/Thr)1 <=> (GalNAc)1 (GlcA)2 (GlcNAc)1 (Man)1 (Rib-ol)2 (Xyl)2 (P)3 (Ser/Thr)1. G13097 + UDP-D-glucuronate <=> G13098 + UDP (R12298, EC 2.4.1.-). Catalysed by glycosyltransferase-like protein LARGE: Large1, Large2.

De novo purine biosynthesis, PRPP + glutamine => IMP (module M00048, complete in this genome)
(1) 5-Phospho-alpha-D-ribose 1-diphosphate + L-Glutamine <=> 5-Phosphoribosylamine. 5-Phosphoribosylamine + Diphosphate + L-Glutamate <=> L-Glutamine + 5-Phospho-alpha-D-ribose 1-diphosphate + H2O (R01072, EC 2.4.2.14). Catalysed by amidophosphoribosyltransferase: Ppat (127232265).
(2) 5-Phosphoribosylamine <=> 5'-Phosphoribosylglycinamide. ATP + 5-Phosphoribosylamine + Glycine <=> ADP + Orthophosphate + 5'-Phosphoribosylglycinamide (R04144, EC 6.3.4.13). Catalysed by phosphoribosylamine--glycine ligase / phosphoribosylglycinamide formyltransferase / phosphoribosylformylglycinamidine cyclo-ligase: Gart (127227519).
(3) 5'-Phosphoribosylglycinamide <=> 5'-Phosphoribosyl-N-formylglycinamide. 10-Formyltetrahydrofolate + 5'-Phosphoribosylglycinamide <=> Tetrahydrofolate + 5'-Phosphoribosyl-N-formylglycinamide (R04325, EC 2.1.2.2). Catalysed by phosphoribosylamine--glycine ligase / phosphoribosylglycinamide formyltransferase / phosphoribosylformylglycinamidine cyclo-ligase: Gart.
(4) 5'-Phosphoribosyl-N-formylglycinamide <=> 2-(Formamido)-N1-(5'-phosphoribosyl)acetamidine. ATP + 5'-Phosphoribosyl-N-formylglycinamide + L-Glutamine + H2O <=> ADP + Orthophosphate + 2-(Formamido)-N1-(5'-phosphoribosyl)acetamidine + L-Glutamate (R04463, EC 6.3.5.3). Catalysed by phosphoribosylformylglycinamidine synthase: Pfas (127219088).
(5) 2-(Formamido)-N1-(5'-phosphoribosyl)acetamidine <=> Aminoimidazole ribotide. ATP + 2-(Formamido)-N1-(5'-phosphoribosyl)acetamidine <=> ADP + Orthophosphate + Aminoimidazole ribotide (R04208, EC 6.3.3.1). Catalysed by phosphoribosylamine--glycine ligase / phosphoribosylglycinamide formyltransferase / phosphoribosylformylglycinamidine cyclo-ligase: Gart.
(6) Aminoimidazole ribotide <=> 5-Carboxyamino-1-(5-phospho-D-ribosyl)imidazole. Reaction R07404. No gene is listed for this step.
(7) 5-Carboxyamino-1-(5-phospho-D-ribosyl)imidazole <=> 1-(5-Phospho-D-ribosyl)-5-amino-4-imidazolecarboxylate. Reaction R07405. No gene is listed for this step.
  Alternative to steps 6-7: Aminoimidazole ribotide <=> 1-(5-Phospho-D-ribosyl)-5-amino-4-imidazolecarboxylate. 1-(5-Phospho-D-ribosyl)-5-amino-4-imidazolecarboxylate <=> Aminoimidazole ribotide + CO2 (R04209, EC 4.1.1.21). Catalysed by phosphoribosylaminoimidazole carboxylase / phosphoribosylaminoimidazole-succinocarboxamide synthase: Paics (127232266).
(8) 1-(5-Phospho-D-ribosyl)-5-amino-4-imidazolecarboxylate <=> 1-(5'-Phosphoribosyl)-5-amino-4-(N-succinocarboxamide)-imidazole. ATP + 1-(5-Phospho-D-ribosyl)-5-amino-4-imidazolecarboxylate + L-Aspartate <=> ADP + Orthophosphate + 1-(5'-Phosphoribosyl)-5-amino-4-(N-succinocarboxamide)-imidazole (R04591, EC 6.3.2.6). Catalysed by phosphoribosylaminoimidazole carboxylase / phosphoribosylaminoimidazole-succinocarboxamide synthase: Paics.
(9) 1-(5'-Phosphoribosyl)-5-amino-4-(N-succinocarboxamide)-imidazole <=> 1-(5'-Phosphoribosyl)-5-amino-4-imidazolecarboxamide. 1-(5'-Phosphoribosyl)-5-amino-4-(N-succinocarboxamide)-imidazole <=> Fumarate + 1-(5'-Phosphoribosyl)-5-amino-4-imidazolecarboxamide (R04559, EC 4.3.2.2). Catalysed by adenylosuccinate lyase: Adsl (127225823).
(10) 1-(5'-Phosphoribosyl)-5-amino-4-imidazolecarboxamide <=> 1-(5'-Phosphoribosyl)-5-formamido-4-imidazolecarboxamide. 10-Formyltetrahydrofolate + 1-(5'-Phosphoribosyl)-5-amino-4-imidazolecarboxamide <=> Tetrahydrofolate + 1-(5'-Phosphoribosyl)-5-formamido-4-imidazolecarboxamide (R04560, EC 2.1.2.3). Catalysed by phosphoribosylaminoimidazolecarboxamide formyltransferase / IMP cyclohydrolase: Atic (127226412).
(11) 1-(5'-Phosphoribosyl)-5-formamido-4-imidazolecarboxamide <=> IMP. IMP + H2O <=> 1-(5'-Phosphoribosyl)-5-formamido-4-imidazolecarboxamide (R01127, EC 3.5.4.10). Catalysed by phosphoribosylaminoimidazolecarboxamide formyltransferase / IMP cyclohydrolase: Atic.

Lysine degradation, lysine => saccharopine => acetoacetyl-CoA (module M00032, complete in this genome)
(1) L-Lysine <=> N6-(L-1,3-Dicarboxypropyl)-L-lysine. N6-(L-1,3-Dicarboxypropyl)-L-lysine + NADP+ + H2O <=> L-Lysine + 2-Oxoglutarate + NADPH + H+ (R00716, EC 1.5.1.8). Catalysed by alpha-aminoadipic semialdehyde synthase: Aass (127215354).
(2) N6-(L-1,3-Dicarboxypropyl)-L-lysine <=> L-2-Aminoadipate 6-semialdehyde. N6-(L-1,3-Dicarboxypropyl)-L-lysine + NAD+ + H2O <=> L-Glutamate + L-2-Aminoadipate 6-semialdehyde + NADH + H+ (R02313, EC 1.5.1.9). Catalysed by alpha-aminoadipic semialdehyde synthase: Aass.
(3) L-2-Aminoadipate 6-semialdehyde <=> L-2-Aminoadipate. L-2-Aminoadipate 6-semialdehyde + NAD+ + H2O <=> L-2-Aminoadipate + NADH + H+ (R03102, EC 1.2.1.31). Catalysed by aldehyde dehydrogenase family 7 member A1: Aldh7a1 (127234058). Alternatively: L-2-Aminoadipate 6-semialdehyde + NADP+ + H2O <=> L-2-Aminoadipate + NADPH + H+ (R03103, EC 1.2.1.31). Catalysed by aldehyde dehydrogenase family 7 member A1: Aldh7a1.
(4) L-2-Aminoadipate <=> 2-Oxoadipate. L-2-Aminoadipate + 2-Oxoglutarate <=> 2-Oxoadipate + L-Glutamate (R01939, EC 2.6.1.39). Catalysed by kynurenine/2-aminoadipate aminotransferase: Aadat (127220583).
(5) 2-Oxoadipate + Enzyme N6-(lipoyl)lysine => [Dihydrolipoyllysine-residue succinyltransferase] S-glutaryldihydrolipoyllysine. 2-Oxoadipate + Enzyme N6-(lipoyl)lysine <=> [Dihydrolipoyllysine-residue succinyltransferase] S-glutaryldihydrolipoyllysine + CO2 (R01940, EC 1.2.4.-). Catalysed by 2-oxoadipate dehydrogenase E1 component: Dhtkd1 (127229842). Alternatively: 2-Oxoadipate + Thiamin diphosphate <=> 4-Carboxy-1-hydroxybutyryl-ThPP + CO2 (R13166, EC 1.2.4.-). Catalysed by 2-oxoadipate dehydrogenase E1 component: Dhtkd1. Then: 4-Carboxy-1-hydroxybutyryl-ThPP + Enzyme N6-(lipoyl)lysine <=> [Dihydrolipoyllysine-residue succinyltransferase] S-glutaryldihydrolipoyllysine + Thiamin diphosphate (R13167, EC 1.2.4.-). Catalysed by 2-oxoadipate dehydrogenase E1 component: Dhtkd1.
(6) [Dihydrolipoyllysine-residue succinyltransferase] S-glutaryldihydrolipoyllysine => Glutaryl-CoA. Glutaryl-CoA + Enzyme N6-(dihydrolipoyl)lysine <=> CoA + [Dihydrolipoyllysine-residue succinyltransferase] S-glutaryldihydrolipoyllysine (R02571, EC 2.3.1.61). Catalysed by 2-oxoglutarate dehydrogenase E2 component (dihydrolipoamide succinyltransferase): Dlst.
  Alternative to steps 5-6: 2-Oxoadipate <=> Glutaryl-CoA. 2-Oxoadipate + CoA + NAD+ <=> Glutaryl-CoA + CO2 + NADH + H+ (R01933, EC 1.2.1.-). Catalysed by dihydrolipoyl dehydrogenase: Dld; 2-oxoglutarate dehydrogenase E2 component (dihydrolipoamide succinyltransferase): Dlst; 2-oxoadipate dehydrogenase E1 component: Dhtkd1.
(7) New starting compound: Enzyme N6-(dihydrolipoyl)lysine <=> Enzyme N6-(lipoyl)lysine. Reaction R07618 (Dld), as in step 6 of module M00009.
(8) From the product of step 6: Glutaryl-CoA <=> Crotonoyl-CoA. Glutaryl-CoA + Electron-transferring flavoprotein <=> Crotonoyl-CoA + Reduced electron-transferring flavoprotein + CO2 (R02488, EC 1.3.8.6). Catalysed by glutaryl-CoA dehydrogenase: Gcdh (127229903).
(9) Crotonoyl-CoA <=> (S)-3-Hydroxybutanoyl-CoA. Reaction R03026 (Echs1, Ehhadh, Hadha), as in step 26 of module M00087.
(10) (S)-3-Hydroxybutanoyl-CoA <=> Acetoacetyl-CoA. Reaction R01975 (127217430, Hadh, Ehhadh), as in step 27 of module M00087.

Methionine salvage pathway (module M00034, complete in this genome)
(1) L-Methionine <=> S-Adenosyl-L-methionine. Orthophosphate + Diphosphate + S-Adenosyl-L-methionine <=> ATP + L-Methionine + H2O (R00177, EC 2.5.1.6). Catalysed by S-adenosylmethionine synthetase: Mat2b (127219420), Mat2a (127235721), Mat1a (127238301).
(2) S-Adenosyl-L-methionine <=> S-Adenosylmethioninamine. S-Adenosyl-L-methionine + H+ <=> S-Adenosylmethioninamine + CO2 (R00178, EC 4.1.1.50). Catalysed by S-adenosylmethionine decarboxylase: Amd1 (127215158), 127215251.
(3) S-Adenosylmethioninamine <=> 5'-Methylthioadenosine. S-Adenosylmethioninamine + Putrescine <=> 5'-Methylthioadenosine + Spermidine (R01920, EC 2.5.1.16). Catalysed by spermidine synthase: Srm (127213460).
(4) 5'-Methylthioadenosine <=> 5-Methylthio-D-ribose. Reaction R01401. No gene is listed for this step.
(5) 5-Methylthio-D-ribose <=> S-Methyl-5-thio-D-ribose 1-phosphate. Reaction R04143. No gene is listed for this step.
  Alternative to steps 4-5: 5'-Methylthioadenosine <=> S-Methyl-5-thio-D-ribose 1-phosphate. 5'-Methylthioadenosine + Orthophosphate <=> Adenine + S-Methyl-5-thio-D-ribose 1-phosphate (R01402, EC 2.4.2.28). Catalysed by 5'-methylthioadenosine phosphorylase: Mtap (127224933), 127229955; purine-nucleoside/S-methyl-5'-thioadenosine phosphorylase / adenosine deaminase: Lacc1 (127230163).
(6) S-Methyl-5-thio-D-ribose 1-phosphate <=> S-Methyl-5-thio-D-ribulose 1-phosphate (R04420, EC 5.3.1.23). Catalysed by methylthioribose-1-phosphate isomerase: Mri1 (127229888).
(7) S-Methyl-5-thio-D-ribulose 1-phosphate <=> 2,3-Diketo-5-methylthiopentyl-1-phosphate. S-Methyl-5-thio-D-ribulose 1-phosphate <=> 2,3-Diketo-5-methylthiopentyl-1-phosphate + H2O (R07392, EC 4.2.1.109). Catalysed by methylthioribulose-1-phosphate dehydratase: Apip (127222186).
(8) 2,3-Diketo-5-methylthiopentyl-1-phosphate <=> 2-Hydroxy-3-keto-5-methylthiopentenyl-1-phosphate. Reaction R07393. No gene is listed for this step.
(9) 2-Hydroxy-3-keto-5-methylthiopentenyl-1-phosphate <=> 1,2-Dihydroxy-5-(methylthio)pent-1-en-3-one. Reaction R07394. No gene is listed for this step.
  Alternative to steps 8-9: 2,3-Diketo-5-methylthiopentyl-1-phosphate <=> 1,2-Dihydroxy-5-(methylthio)pent-1-en-3-one. 2,3-Diketo-5-methylthiopentyl-1-phosphate + H2O <=> 1,2-Dihydroxy-5-(methylthio)pent-1-en-3-one + Orthophosphate (R07395, EC 3.1.3.77). Catalysed by enolase-phosphatase E1: Enoph1 (127232414).
(10) 1,2-Dihydroxy-5-(methylthio)pent-1-en-3-one <=> 4-Methylthio-2-oxobutanoic acid. 1,2-Dihydroxy-5-(methylthio)pent-1-en-3-one + Oxygen <=> 4-Methylthio-2-oxobutanoic acid + Formate (R07364, EC 1.13.11.54). Catalysed by 1,2-dihydroxy-3-keto-5-methylthiopentene dioxygenase: Adi1 (127234346).
(11) 4-Methylthio-2-oxobutanoic acid <=> L-Methionine. 4-Methylthio-2-oxobutanoic acid + L-Glutamate <=> L-Methionine + 2-Oxoglutarate (R07396, EC 2.6.1.5). Catalysed by tyrosine aminotransferase: Tat (127234606).

Leucine degradation, leucine => acetoacetate + acetyl-CoA (module M00036, complete in this genome)
(1) L-Leucine <=> 4-Methyl-2-oxopentanoate. L-Leucine + 2-Oxoglutarate <=> 4-Methyl-2-oxopentanoate + L-Glutamate (R01090, EC 2.6.1.42). Catalysed by branched-chain amino acid aminotransferase: Bcat1 (127213116), Bcat2 (127213821).
(2) 4-Methyl-2-oxopentanoate + Enzyme N6-(lipoyl)lysine => [Dihydrolipoyllysine-residue (2-methylpropanoyl)transferase] S-(3-methylbutanoyl)dihydrolipoyllysine. 4-Methyl-2-oxopentanoate + Thiamin diphosphate <=> 3-Methyl-1-hydroxybutyl-ThPP + CO2 (R07601, EC 1.2.4.4). Catalysed by 2-oxoisovalerate dehydrogenase E1 component subunit alpha: Bckdha (127238782); 2-oxoisovalerate dehydrogenase E1 component subunit beta: Bckdhb (127239041). Then: 3-Methyl-1-hydroxybutyl-ThPP + Enzyme N6-(lipoyl)lysine <=> [Dihydrolipoyllysine-residue (2-methylpropanoyl)transferase] S-(3-methylbutanoyl)dihydrolipoyllysine + Thiamin diphosphate (R07602, EC 1.2.4.4). Catalysed by 2-oxoisovalerate dehydrogenase E1 component subunit alpha: Bckdha; 2-oxoisovalerate dehydrogenase E1 component subunit beta: Bckdhb.
(3) [Dihydrolipoyllysine-residue (2-methylpropanoyl)transferase] S-(3-methylbutanoyl)dihydrolipoyllysine <=> 3-Methylbutanoyl-CoA + Enzyme N6-(dihydrolipoyl)lysine. 3-Methylbutanoyl-CoA + Enzyme N6-(dihydrolipoyl)lysine <=> CoA + [Dihydrolipoyllysine-residue (2-methylpropanoyl)transferase] S-(3-methylbutanoyl)dihydrolipoyllysine (R04097, EC 2.3.1.168). Catalysed by 2-oxoisovalerate dehydrogenase E2 component (dihydrolipoyl transacylase): Dbt (127223107).
(4) Enzyme N6-(dihydrolipoyl)lysine <=> Enzyme N6-(lipoyl)lysine. Reaction R07618 (Dld), as in step 6 of module M00009.
(5) From the product of step 3: 3-Methylbutanoyl-CoA <=> 3-Methylcrotonyl-CoA. 3-Methylbutanoyl-CoA + FAD <=> 3-Methylcrotonyl-CoA + FADH2 (R04095, EC 1.3.8.4, 1.3.8.7). Catalysed by acyl-CoA dehydrogenase: Acadm; isovaleryl-CoA dehydrogenase: Ivd (127221641).
